EMBL GEMs Actinomyces odontolyticus ATCC 17982: Murein Recycling
Organism: Actinomyces odontolyticus ATCC 17982
3 reactions and 1 gene.
The model file names no subsystems; reactions are grouped by the subsystem or pathway that their identifiers have in BiGG, VMH, KEGG or MetaCyc, so a group may be only a fragment of its pathway.

1. Murein D,D-endopeptidase (murein4px4p) (periplasm) (MDDEP1pp)
   H2O + Two disacharide linked murein units, tetrapeptide corsslinked tetrapeptide (A2pm->D-ala) (middle of chain) → Two linked disacharide tetrapeptide murein units (uncrosslinked, middle of chain)  (periplasm)
   Genes: WP_003792016.1

2. Murein lytic transglycosylase (murein4p4p) (periplasm) (MLTGY1pp)
   Two linked disacharide tetrapeptide murein units (uncrosslinked, middle of chain) → 2 N-Acetyl-D-glucosamine(anhydrous)N-Acetylmuramyl-tetrapeptide  (periplasm)

3. N-Acetyl-D-glucosamine(anhydrous)N-Acetylmuramyl-tetrapeptide amidase (periplasm) (AGM4PApp)
   N-Acetyl-D-glucosamine(anhydrous)N-Acetylmuramyl-tetrapeptide + H2O → L-alanine-D-glutamate-meso-2,6-diaminoheptanedioate-D-alanine + N-Acetyl-D-glucosamine(anhydrous)N-Acetylmuramic acid  (periplasm)